Pathway: Propanoate metabolism - Listeria monocytogenes J1-220 (serotype 4b)
KEGG pathway lmoz00640
Organism: Listeria monocytogenes J1-220 (serotype 4b) (Prokaryotes > Bacteria > Bacilli > Listeria)
Genes are placed on KEGG's reference pathway by orthology. The organism may not use every step.
Class: Metabolism > Carbohydrate metabolism

Reactions:
  3-Oxopropanoate => Acetyl-CoA. 3-Oxopropanoate + CoA + NAD+ <=> Acetyl-CoA + CO2 + NADH + H+ (R00705, EC 1.2.1.18, 1.2.1.27). Catalysed by malonate-semialdehyde dehydrogenase (acetylating) / methylmalonate-semialdehyde dehydrogenase: mmsA (LM1816_18250).
  3-Oxopropanoate => Acetyl-CoA. 3-Oxopropanoate + CoA + NADP+ <=> Acetyl-CoA + CO2 + NADPH + H+ (R00706, EC 1.2.1.18). Catalysed by malonate-semialdehyde dehydrogenase (acetylating) / methylmalonate-semialdehyde dehydrogenase: mmsA.
  Propanoyl-CoA <=> Propionyladenylate. Propionyladenylate + CoA <=> AMP + Propanoyl-CoA (R00926, EC 6.2.1.1). Catalysed by acetyl-CoA synthetase: LM1816_16835.
  Propionyladenylate <=> Propanoate. ATP + Propanoate <=> Diphosphate + Propionyladenylate (R01354, EC 6.2.1.1). Catalysed by acetyl-CoA synthetase: LM1816_16835.
  Propanoyl phosphate <=> Propanoyl-CoA. Propanoyl-CoA + Orthophosphate <=> Propanoyl phosphate + CoA (R00921, EC 2.3.1.222, 2.3.1.8). Catalysed by phosphate acetyltransferase: pta (LM1816_07583); phosphate propanoyltransferase: pduL (LM1816_08228).
  2-Oxobutanoate <=> Propanoyl-CoA. 2-Oxobutanoate + CoA <=> Propanoyl-CoA + Formate (R06987, EC 2.3.1.54). Catalysed by formate C-acetyltransferase: pflB (LM1816_12917), pflB (LM1816_17455).
  Thiamin diphosphate + 2-Oxobutanoate => 2-(alpha-Hydroxypropyl)thiamine diphosphate. 2-Oxobutanoate + Thiamin diphosphate <=> 2-(alpha-Hydroxypropyl)thiamine diphosphate + CO2 (R10996, EC 1.2.4.4). Catalysed by 2-oxoisovalerate dehydrogenase E1 component subunit alpha: LM1816_15557; 2-oxoisovalerate dehydrogenase E1 component subunit beta: LM1816_15562.
  2-(alpha-Hydroxypropyl)thiamine diphosphate + Enzyme N6-(lipoyl)lysine <=> Enzyme N6-(S-propyldihydrolipoyl)lysine + Thiamin diphosphate (R10997, EC 1.2.4.4). Catalysed by 2-oxoisovalerate dehydrogenase E1 component subunit alpha: LM1816_15557; 2-oxoisovalerate dehydrogenase E1 component subunit beta: LM1816_15562.
  Enzyme N6-(S-propyldihydrolipoyl)lysine => Enzyme N6-(dihydrolipoyl)lysine + Propanoyl-CoA. Propanoyl-CoA + Enzyme N6-(dihydrolipoyl)lysine <=> CoA + Enzyme N6-(S-propyldihydrolipoyl)lysine (R10998, EC 2.3.1.168). Catalysed by 2-oxoisovalerate dehydrogenase E2 component (dihydrolipoyl transacylase): LM1816_15567.
  Enzyme N6-(dihydrolipoyl)lysine => Enzyme N6-(lipoyl)lysine. Enzyme N6-(dihydrolipoyl)lysine + NAD+ <=> Enzyme N6-(lipoyl)lysine + NADH + H+ (R07618, EC 1.8.1.4). Catalysed by dihydrolipoyl dehydrogenase: lpdA (LM1816_12542), lpdA (LM1816_15547).
  Propanoate <=> Propanoyl-CoA. Acetyl-CoA + Propanoate <=> Acetate + Propanoyl-CoA (R00928, EC 2.8.3.1). Catalysed by propionate CoA-transferase: LM1816_07988.
  Propanoate <=> Propanoyl phosphate. ATP + Propanoate <=> ADP + Propanoyl phosphate (R01353, EC 2.7.2.1). Catalysed by acetate kinase: LM1816_08268, LM1816_12732.
  Propenoyl-CoA => Propanoyl-CoA. Propanoyl-CoA + NADP+ <=> Propenoyl-CoA + NADPH + H+ (R00919, EC 1.3.1.-). Catalysed by acrylyl-CoA reductase (NADPH): LM1816_00770.
  Acetyl-CoA => Malonyl-CoA. ATP + Acetyl-CoA + HCO3- <=> ADP + Orthophosphate + Malonyl-CoA (R00742, EC 6.4.1.2). Catalysed by acetyl-CoA carboxylase, biotin carboxylase subunit: accC (LM1816_15472); acetyl-CoA carboxylase carboxyl transferase subunit alpha: accA (LM1816_12687); acetyl-CoA carboxylase carboxyl transferase subunit beta: LM1816_12692; acetyl-CoA carboxylase biotin carboxyl carrier protein: accB (LM1816_17770).
  (S)-Methylmalonate semialdehyde => Propanoyl-CoA. (S)-Methylmalonate semialdehyde + CoA + NAD+ <=> Propanoyl-CoA + CO2 + NADH + H+ (R00935, EC 1.2.1.27). Catalysed by malonate-semialdehyde dehydrogenase (acetylating) / methylmalonate-semialdehyde dehydrogenase: mmsA.
  2-Hydroxybutanoic acid <=> 2-Oxobutanoate. 2-Hydroxybutanoic acid + NAD+ <=> 2-Oxobutanoate + NADH + H+ (R01000, EC 1.1.1.27). Catalysed by L-lactate dehydrogenase: LM1816_16635, LM1816_09732, LM1816_06590.
  Glycerone phosphate => Methylglyoxal. Glycerone phosphate <=> Methylglyoxal + Orthophosphate (R01016, EC 4.2.3.3). Catalysed by methylglyoxal synthase: mgsA (LM1816_11752).
  Methylglyoxal => Hydroxyacetone. Methylglyoxal + NADPH + H+ <=> Hydroxyacetone + NADP+ (R02528, EC 1.1.1.-). Catalysed by NADP-dependent alcohol dehydrogenase: LM1816_11052.
  (S)-Lactaldehyde <=> Methylglyoxal. (S)-Lactaldehyde + NADP+ <=> Methylglyoxal + NADPH + H+ (R02260, EC 1.1.1.283). Catalysed by methylglyoxal/glyoxal reductase: LM1816_04993.
  Propane-1,2-diol => Propanal. Propane-1,2-diol <=> Propanal + H2O (R02376, EC 4.2.1.28). Catalysed by propanediol dehydratase large subunit: LM1816_08188; propanediol dehydratase medium subunit: LM1816_17895; propanediol dehydratase small subunit: LM1816_08203.
  Propanal => Propane-1-ol. Propane-1-ol + NAD+ <=> Propanal + NADH + H+ (R02377, EC 1.1.1.202). Catalysed by 1-propanol dehydrogenase: LM1816_08258.
  Propanal => Propanoyl-CoA. Propanal + NAD+ + CoA <=> Propanoyl-CoA + NADH + H+ (R09097, EC 1.2.1.87). Catalysed by propionaldehyde dehydrogenase: LM1816_08253.
  (S)-Lactate <=> Lactoyl-CoA. Lactoyl-CoA + Propanoate <=> (S)-Lactate + Propanoyl-CoA (R01449, EC 2.8.3.1). Catalysed by propionate CoA-transferase: LM1816_07988.

Compounds on the reference map, across all species:
Acetyl-CoA; Succinate; Thiamin diphosphate; Malonyl-CoA; Succinyl-CoA; beta-Alanine; Propanoyl-CoA; 2-Oxobutanoate; Glycerone phosphate; Propanoate; (S)-Lactate; 3-Oxopropanoate; (S)-Lactaldehyde; Propanal; Acrylic acid; Methylglyoxal; Propane-1,2-diol; (S)-Methylmalonyl-CoA; Propynoate; Lactoyl-CoA; Propenoyl-CoA; 3-Hydroxypropanoate; (R)-Methylmalonyl-CoA; Methylmalonate; 2-Methylcitrate; beta-Alanyl-CoA; Propanoyl phosphate; (Z)-But-2-ene-1,2,3-tricarboxylate; (2S,3R)-3-Hydroxybutane-1,2,3-tricarboxylate; Hydroxyacetone; 3-Hydroxypropionyl-CoA; Propane-1-ol; Propionyladenylate; 2-Hydroxybutanoic acid; 3-Oxopropionyl-CoA; (S)-Methylmalonate semialdehyde; Enzyme N6-(lipoyl)lysine; Enzyme N6-(dihydrolipoyl)lysine; 2-(alpha-Hydroxypropyl)thiamine diphosphate; Enzyme N6-(S-propyldihydrolipoyl)lysine; 2-Methyl-trans-aconitate

Related pathways:
  Glycolysis / Gluconeogenesis; Citrate cycle (TCA cycle); Glycine, serine and threonine metabolism; Cysteine and methionine metabolism; Valine, leucine and isoleucine degradation; beta-Alanine metabolism; Pyruvate metabolism; C5-Branched dibasic acid metabolism; Pantothenate and CoA biosynthesis
